Lactobacillus parabuchneri strain FAM23168 (Tjmoutinho/Lactobacillus): Arginine and proline metabolism
Organism: Lentilactobacillus parabuchneri
22 reactions and 16 genes.
The model file names no subsystems; reactions are grouped by the subsystem or pathway that their identifiers have in BiGG, VMH, KEGG or MetaCyc, so a group may be only a fragment of its pathway.

1. Creatinine iminohydrolase, EC 3.5.4.1, 3.5.4.21
   H2O + H+ + Creatinine <=> NH3 + N-Methylhydantoin  (cytosol)
   Genes: 152331_._22_._peg_._2328

2. 1-Pyrroline-4-hydroxy-2-carboxylate aminohydrolase (decyclizing), EC 3.5.4.22
   NH3 + 2,5-Dioxopentanoate => H2O + H+ + 1-Pyrroline-4-hydroxy-2-carboxylate  (cytosol)
   Genes: 152331_._22_._peg_._2330

3. gamma-glutamyl-gamma aminobutyric acid dehydrogenase, EC 1.2.1.-
   H2O + NADP + gamma-glutamyl-gamma-butyraldehyde => NADPH + 2 H+ + gamma-Glutamyl-GABA  (cytosol)
   Genes: 152331_._22_._peg_._1250

4. L-Arginine iminohydrolase, EC 3.5.3.6
   H2O + L-Arginine => NH3 + Citrulline  (cytosol)
   Genes: 152331_._22_._peg_._399 or 152331_._22_._peg_._399

5. N2-Acetyl-L-ornithine:2-oxoglutarate aminotransferase, EC 2.6.1.11
   2-Oxoglutarate + N-Acetylornithine <=> L-Glutamate + 2-Acetamido-5-oxopentanoate  (cytosol)
   Genes: 152331_._22_._peg_._1476

6. ATP:L-glutamate 5-phosphotransferase, EC 2.7.2.11
   ATP + L-Glutamate <=> ADP + L-Glutamyl 5-phosphate  (cytosol)
   Genes: 152331_._22_._peg_._1228

7. L-glutamate-5-semialdehyde:NADP+ 5-oxidoreductase (phosphorylating), EC 1.2.1.41
   NADPH + H+ + L-Glutamyl 5-phosphate => NADP + Phosphate + L-Glutamate5-semialdehyde  (cytosol)
   Genes: 152331_._22_._peg_._1227

8. L-glutamate 5-semialdehyde dehydratase (spontaneous)
   L-Glutamate5-semialdehyde => H2O + H+ + 1-Pyrroline-5-carboxylate  (cytosol)

9. L-Proline:NADP+ 5-oxidoreductase, EC 1.5.1.2
   NADP + L-Proline <=> NADPH + 2 H+ + 1-Pyrroline-5-carboxylate  (cytosol)
   Genes: 152331_._22_._peg_._1740

10. L-Proline:NAD+ 5-oxidoreductase, EC 1.5.1.2
   NAD + L-Proline <=> NADH + 2 H+ + 1-Pyrroline-5-carboxylate  (cytosol)
   Genes: 152331_._22_._peg_._1740

11. Acetyl-CoA:L-glutamate N-acetyltransferase, EC 2.3.1.1
   Acetyl-CoA + L-Glutamate => CoA + H+ + N-Acetyl-L-glutamate  (cytosol)
   Genes: 152331_._22_._peg_._1474

12. N2-Acetyl-L-ornithine:L-glutamate N-acetyltransferase, EC 2.3.1.35
   L-Glutamate + N-Acetylornithine <=> Ornithine + N-Acetyl-L-glutamate  (cytosol)
   Genes: 152331_._22_._peg_._1474

13. L-ornithine carboxy-lyase (putrescine-forming), EC 4.1.1.17
   Ornithine + H+ => CO2 + Putrescine  (cytosol)
   Genes: 152331_._22_._peg_._1244

14. Carbamoyl-phosphate:L-ornithine carbamoyltransferase, EC 2.1.3.3
   Ornithine + Carbamoylphosphate => Phosphate + H+ + Citrulline  (cytosol)
   Genes: 152331_._22_._peg_._398

15. ATP:N-acetyl-L-glutamate 5-phosphotransferase, EC 2.7.2.8
   ATP + N-Acetyl-L-glutamate <=> ADP + n-acetylglutamyl-phosphate  (cytosol)
   Genes: 152331_._22_._peg_._1475 or 152331_._22_._peg_._1475

16. N-acetyl-L-glutamate-5-semialdehyde:NADP+ 5-oxidoreductase (phosphrylating), EC 1.2.1.38
   NADPH + H+ + n-acetylglutamyl-phosphate => NADP + Phosphate + 2-Acetamido-5-oxopentanoate  (cytosol)
   Genes: 152331_._22_._peg_._1473

17. 4-Guanidinobutanamide amidohydrolase, EC 3.5.1.4
   H2O + 4-Guanidinobutanamide => NH3 + 4-Guanidinobutanoate  (cytosol)
   Genes: 152331_._22_._peg_._1075

18. 4-Guanidinobutanoate amidinohydrolase, EC 3.5.3.7
   H2O + 4-Guanidinobutanoate <=> Urea + GABA  (cytosol)
   Genes: 152331_._22_._peg_._1195

19. 4-aminobutanal:NAD+ 1-oxidoreductase, EC 1.2.1.-, 1.2.1.19, 1.2.1.3
   H2O + NAD + 4-Aminobutanal => NADH + 2 H+ + GABA  (cytosol)
   Genes: 152331_._22_._peg_._1250

20. rxn05126, EC 1.2.1.-
   H2O + NAD + gamma-glutamyl-gamma-butyraldehyde => NADH + 2 H+ + gamma-Glutamyl-GABA  (cytosol)
   Genes: 152331_._22_._peg_._1250

21. N2-succinyl-L-arginine iminohydrolase (decarboxylating), EC 2.6.1.69, 3.5.3.23
   2 H2O + 2 H+ + N2-Succinyl-L-arginine => CO2 + 2 NH3 + N2-Succinyl-L-ornithine  (cytosol)
   Genes: 152331_._22_._peg_._399

22. Agmatine iminohydrolase, EC 3.5.3.12
   H2O + Agmatine => NH3 + N-Carbamoylputrescine  (cytosol)
   Genes: 152331_._22_._peg_._552

Genes: 152331_._22_._peg_._1228, 152331_._22_._peg_._1474, 152331_._22_._peg_._2328, 152331_._22_._peg_._1244, 152331_._22_._peg_._2330, 152331_._22_._peg_._1250, 152331_._22_._peg_._399, 152331_._22_._peg_._1476, 152331_._22_._peg_._1075, 152331_._22_._peg_._1195, 152331_._22_._peg_._1475, 152331_._22_._peg_._1740, 152331_._22_._peg_._1227, 152331_._22_._peg_._1473, 152331_._22_._peg_._552, 152331_._22_._peg_._398